AGORA2 Salmonella enterica subsp enterica serovar Enteritidis str SL913: Miscellaneous
Organism: Salmonella enterica subsp enterica serovar Enteritidis str SL913
16 reactions and 30 genes.

1. ADP:alpha-D-aldose-1-phosphate adenylyltransferase (AAPAT)
   ADP + beta-L-Aldose 1-phosphate <-> ADP-aldose + phosphate  (cytosol)
   Genes: WP_001092251.1

2. Amide hydrolase (AMDH)
   Amide + H2O <-> R total + Ammonium  (cytosol)
   Genes: WP_000800208.1 or SEEEL913_RS28325

3. cyclic 2,3-diphosphoglycerate synthase (CSDPGS)
   2,3-bisphosphonato-D-glycerate(5-) + ATP + H+ <-> ADP + Cyclic 2,3-bisphospho-D-glycerate + phosphate  (cytosol)
   Genes: WP_001219253.1 or SEEEL913_RS35525

4. D-Glyceraldehyde 3-phosphate phosphatase (GLYALDPP)
   L-arginine + Glyceraldehyde 3-phosphate <-> H+ + L-N2-(2-Carboxyethyl)arginine + phosphate  (cytosol)
   Genes: WP_000357287.1 or SEEEL913_RS42995

5. Carboxylic Acid Dissociation (H2CO3D), EC 4.2.1.1
   CO2 + H2O <-> H+ + Bicarbonate  (cytosol)
   Genes: (SEEEL913_RS41405 or SEEEL913_RS33055 or WP_001541566.1) or WP_000651591.1

6. Peptidylproline Cis-Trans-Isomerase (HMR_9492), EC 5.2.1.8
   Peptidylproline-(Omega=0) <-> Peptidylproline-(Omega=180)  (cytosol)
   Genes: WP_000861341.1 or WP_000969434.1

7. Aminoacyl-tRNA Aminoacylhydrolase (HMR_9522), EC 3.1.1.29
   N-Substituted-Aminoacyl-tRNA + H2O -> N-Substituted-Amino-Acid + tRNA  (cytosol)
   Genes: SEEEL913_RS24235

8. 2-Oxo-acid carboxy-lyase (OACL)
   2-Oxocarboxylate + H+ <-> Aldehyde + CO2  (cytosol)
   Genes: SEEEL913_RS36760

9. primary_alcohol:NAD+ oxidoreductase (POHNADOR)
   Primary alcohol + NAD+ <-> Aldehyde + H+ + NADH  (cytosol)
   Genes: WP_000152558.1 or WP_000864924.1 or SEEEL913_RS36620 or SEEEL913_RS30580 or WP_000645184.1 or SEEEL913_RS31580

10. alcohol:NAD+ oxidoreductase (OHNADOR)
   2-Hydroxymethylnaphthalene + NAD+ <-> 2-Naphthaldehyde + H+ + NADH  (cytosol)
   Genes: SEEEL913_RS30580 or WP_000645184.1 or SEEEL913_RS31580 or WP_000864924.1 or WP_000152558.1 or SEEEL913_RS36620

11. alcohol:NAD+ oxidoreductase (OHOR)
   1-Hydroxymethylnaphthalene + NAD+ <-> 1-Naphthaldehyde + H+ + NADH  (cytosol)
   Genes: WP_000864924.1 or WP_000152558.1 or SEEEL913_RS36620 or WP_000645184.1 or SEEEL913_RS30580 or SEEEL913_RS31580

12. Orthophosphoric-monoester phosphohydrolase (alkaline optimum) (OPMEPH)
   H2O + Phosphate monoester <-> H+ + alcohol + phosphate  (cytosol)
   Genes: WP_000217902.1 or WP_000985570.1

13. NAD+:peptide-diphthamide N-(ADP-D-ribosyl)transferase (PDT)
   NAD+ + Peptide diphthamide <-> H+ + Nicotinamide + Peptide N-(ADP-D-ribosyl)diphthamide  (cytosol)
   Genes: SEEEL913_RS39575 or WP_000477838.1

14. [Acetyl-CoA carboxylase] phosphate phosphohydrolase (PPH)
   [Acetyl-CoA carboxylase] phosphate + H2O <-> [Acetyl-CoA carboxylase] + H+ + phosphate  (cytosol)
   Genes: WP_000482226.1

15. Peroxidase (Multiple Substrates) (PRDX), EC 1.11.1.21, 1.11.1.6, 1.11.1.7
   Hydrogen peroxide + methanol -> formaldehyde + 2 H2O  (cytosol)
   Genes: (WP_000488349.1 or SEEEL913_RS33755 or SEEEL913_RS28260) or (WP_000244731.1 or SEEEL913_RS28260)

16. Secondary_alcohol:NAD+ oxidoreductase (SOHOR)
   Secondary alcohol + NAD+ <-> H+ + Ketone + NADH  (cytosol)
   Genes: SEEEL913_RS30580 or WP_000645184.1 or SEEEL913_RS31580 or WP_000864924.1 or WP_000152558.1 or SEEEL913_RS36620